L-tryptophan biosynthesis in an organism or community that the file does not name
Subsystem of 4_gapfilling_aucome (AuReMe/MeneVal), a genome-scale metabolic model of an organism or community that the file does not name. It holds 6 reactions and 7 genes.

1. Anthranilate synthase (ANTHRANSYN-RXN)
   chorismate + L-glutamine <=> H+ + anthranilate + L-glutamate + pyruvate  (cytosol)
   Genes: (c1730) or (c1729) or (c2419)

2. Anthranilate synthase component II (PRTRANS-RXN)
   N-(5-phosphoribosyl)-anthranilate + diphosphate <=> anthranilate + 5-phospho-α-D-ribose 1-diphosphate  (cytosol)
   Genes: (c1729) or (c0884)

3. N-(5-Phospho-beta-D-ribosyl)anthranilate ketol-isomerase (PRAISOM-RXN)
   N-(5-phosphoribosyl)-anthranilate => 1-(2-carboxyphenylamino)-1-deoxy-D-ribulose 5-phosphate  (cytosol)
   Genes: predicted_SF1265_vs_AE014075.1;predicted_UTI89_C1531_vs_AE014075.1;predicted_EC042_1388_vs_AE014075.1;predicted_EcHS_A1371_vs_AE014075.1;predicted_ECIAI1_1282_vs_AE014075.1

4. 1-(2-Carboxyphenylamino)-1-deoxy-D-ribulose-5-phosphate (IGPSYN-RXN)
   H+ + 1-(2-carboxyphenylamino)-1-deoxy-D-ribulose 5-phosphate => H2O + (1S,2R)-1-C-(indol-3-yl)glycerol 3-phosphate + CO2  (cytosol)
   Genes: predicted_SF1265_vs_AE014075.1;predicted_UTI89_C1531_vs_AE014075.1;predicted_EC042_1388_vs_AE014075.1;predicted_EcHS_A1371_vs_AE014075.1;predicted_ECIAI1_1282_vs_AE014075.1

5. Tryptophan synthase (RXN0-2381)
   (1S,2R)-1-C-(indol-3-yl)glycerol 3-phosphate <=> indole + D-glyceraldehyde 3-phosphate  (cytosol)
   Genes: (c1725) or (c1726)

6. Tryptophan synthase (RXN0-2382)
   L-serine + indole => L-tryptophan + H2O  (cytosol)
   Genes: (c1726) or (c1725)

Genes: c1730, c1729, c2419, predicted_SF1265_vs_AE014075.1;predicted_UTI89_C1531_vs_AE014075.1;predicted_EC042_1388_vs_AE014075.1;predicted_EcHS_A1371_vs_AE014075.1;predicted_ECIAI1_1282_vs_AE014075.1, c0884, c1725, c1726